Transport in an organism or community that the file does not name (part 2 of 2)
Subsystem of Pseudomonas_E_sp__S3_bc03__testmultiplegenomes_RAST_fbamodel_SEED_model (TheMEMOLab/SalmonMicrobialGenomeAtlas_SMGA), a genome-scale metabolic model of an organism or community that the file does not name. It holds 178 reactions and 292 genes.
The model file names no subsystems; reactions are grouped by the subsystem or pathway that their identifiers have in BiGG, VMH, KEGG or MetaCyc, so a group may be only a fragment of its pathway.

88. ATP phosphohydrolase polar amino acid importing (rxn05152_c0), EC 3.6.3.21
   H2O [cytosol_0] + ATP [cytosol_0] + L-Aspartate [extracellular_0] → ADP [cytosol_0] + Phosphate [cytosol_0] + L-Aspartate [cytosol_0] + H+ [cytosol_0]
   Genes: Pseudomonas_E_sp._S3_bc03__testmultiplegenomes.RAST.CDS.4057 or Pseudomonas_E_sp._S3_bc03__testmultiplegenomes.RAST.CDS.4059 or Pseudomonas_E_sp._S3_bc03__testmultiplegenomes.RAST.CDS.4058 or (Pseudomonas_E_sp._S3_bc03__testmultiplegenomes.RAST.CDS.3209 or Pseudomonas_E_sp._S3_bc03__testmultiplegenomes.RAST.CDS.4060)

89. D-galactonate transport via proton symport (periplasm) (rxn08578_c0)
   H+ [extracellular_0] + D-Galactonate [extracellular_0] ⇌ H+ [cytosol_0] + D-Galactonate [cytosol_0]
   Genes: Pseudomonas_E_sp._S3_bc03__testmultiplegenomes.RAST.CDS.4616

90. K plus importing ATPase (rxn08762_c0), EC 3.6.3.10, 3.6.3.12, 7.2.2.d
   H2O [cytosol_0] + ATP [cytosol_0] + K+ [extracellular_0] → ADP [cytosol_0] + Phosphate [cytosol_0] + H+ [cytosol_0] + K+ [cytosol_0]
   Genes: (Pseudomonas_E_sp._S3_bc03__testmultiplegenomes.RAST.CDS.4714 or Pseudomonas_E_sp._S3_bc03__testmultiplegenomes.RAST.CDS.4713) or Pseudomonas_E_sp._S3_bc03__testmultiplegenomes.RAST.CDS.4715 or Pseudomonas_E_sp._S3_bc03__testmultiplegenomes.RAST.CDS.4712

91. Thiamine transporter (rxn09657_c0)
   H+ [extracellular_0] + Thiamin [extracellular_0] ⇌ H+ [cytosol_0] + Thiamin [cytosol_0]
   Genes: Pseudomonas_E_sp._S3_bc03__testmultiplegenomes.RAST.CDS.5370

92. iron (II) transport via diffusion (extracellular to periplasm) (rxn08475_c0)
   Fe2+ [cytosol_0] ⇌ Fe2+ [extracellular_0]
   Genes: Pseudomonas_E_sp._S3_bc03__testmultiplegenomes.RAST.CDS.5975

93. Maltose-ABC transport (rxn05170_c0), EC 3.6.3.18, 3.6.3.19, 3.A.1.1.-
   H2O [cytosol_0] + ATP [cytosol_0] + Maltose [extracellular_0] → ADP [cytosol_0] + Phosphate [cytosol_0] + H+ [cytosol_0] + Maltose [cytosol_0]
   Genes: Pseudomonas_E_sp._S3_bc03__testmultiplegenomes.RAST.CDS.933 or Pseudomonas_E_sp._S3_bc03__testmultiplegenomes.RAST.CDS.932

94. acetoacetate transport via proton symport (rxn05484_c0)
   H+ [extracellular_0] + Acetoacetate [extracellular_0] ⇌ H+ [cytosol_0] + Acetoacetate [cytosol_0]
   Genes: Pseudomonas_E_sp._S3_bc03__testmultiplegenomes.RAST.CDS.3770

95. Butyrate transport via proton symport reversible (rxn05683_c0)
   H+ [extracellular_0] + Butyrate [extracellular_0] ⇌ H+ [cytosol_0] + Butyrate [cytosol_0]
   Genes: Pseudomonas_E_sp._S3_bc03__testmultiplegenomes.RAST.CDS.3770

96. Isethionate transport via ABC system (rxn05594_c0)
   H2O [cytosol_0] + ATP [cytosol_0] + Isethionate [extracellular_0] → ADP [cytosol_0] + Phosphate [cytosol_0] + H+ [cytosol_0] + Isethionate [cytosol_0]
   Genes: (Pseudomonas_E_sp._S3_bc03__testmultiplegenomes.RAST.CDS.3098 or Pseudomonas_E_sp._S3_bc03__testmultiplegenomes.RAST.CDS.5872) or ((Pseudomonas_E_sp._S3_bc03__testmultiplegenomes.RAST.CDS.137 or Pseudomonas_E_sp._S3_bc03__testmultiplegenomes.RAST.CDS.2500) and Pseudomonas_E_sp._S3_bc03__testmultiplegenomes.RAST.CDS.2501) or Pseudomonas_E_sp._S3_bc03__testmultiplegenomes.RAST.CDS.3100 or Pseudomonas_E_sp._S3_bc03__testmultiplegenomes.RAST.CDS.3101

97. butanesulfonate transport via ABC system (rxn05512_c0)
   H2O [cytosol_0] + ATP [cytosol_0] + butanesulfonate [extracellular_0] → ADP [cytosol_0] + Phosphate [cytosol_0] + H+ [cytosol_0] + butanesulfonate [cytosol_0]
   Genes: (Pseudomonas_E_sp._S3_bc03__testmultiplegenomes.RAST.CDS.5872 or Pseudomonas_E_sp._S3_bc03__testmultiplegenomes.RAST.CDS.3098) or ((Pseudomonas_E_sp._S3_bc03__testmultiplegenomes.RAST.CDS.137 or Pseudomonas_E_sp._S3_bc03__testmultiplegenomes.RAST.CDS.2500) and Pseudomonas_E_sp._S3_bc03__testmultiplegenomes.RAST.CDS.2501) or Pseudomonas_E_sp._S3_bc03__testmultiplegenomes.RAST.CDS.3100 or Pseudomonas_E_sp._S3_bc03__testmultiplegenomes.RAST.CDS.3101

98. Glycine betaine transport via ABC system (rxn05181_c0), EC 3.A.1.12.-
   H2O [cytosol_0] + ATP [cytosol_0] + BET [extracellular_0] → ADP [cytosol_0] + Phosphate [cytosol_0] + H+ [cytosol_0] + BET [cytosol_0]
   Genes: Pseudomonas_E_sp._S3_bc03__testmultiplegenomes.RAST.CDS.1033

99. Glycine betaine transport via proton symport reversible (rxn05579_c0), EC 2.A.1.6.-
   H+ [extracellular_0] + BET [extracellular_0] ⇌ H+ [cytosol_0] + BET [cytosol_0]
   Genes: Pseudomonas_E_sp._S3_bc03__testmultiplegenomes.RAST.CDS.3772 or Pseudomonas_E_sp._S3_bc03__testmultiplegenomes.RAST.CDS.2891 or Pseudomonas_E_sp._S3_bc03__testmultiplegenomes.RAST.CDS.5829

100. Alanine Sodium symporter (rxn05215_c0)
   L-Alanine [extracellular_0] + Na+ [extracellular_0] → L-Alanine [cytosol_0] + Na+ [cytosol_0]
   Genes: Pseudomonas_E_sp._S3_bc03__testmultiplegenomes.RAST.CDS.2129

101. L-tryptophan transport in via proton symport (rxn05663_c0), EC 2.A.3.1.-
   L-Tryptophan [extracellular_0] + H+ [extracellular_0] ⇌ L-Tryptophan [cytosol_0] + H+ [cytosol_0]
   Genes: Pseudomonas_E_sp._S3_bc03__testmultiplegenomes.RAST.CDS.1155

102. sulfate transporting ATPase (rxn05153_c0), EC 3.6.3.25
   H2O [cytosol_0] + ATP [cytosol_0] + Sulfate [extracellular_0] → ADP [cytosol_0] + Phosphate [cytosol_0] + Sulfate [cytosol_0] + H+ [cytosol_0]
   Genes: (Pseudomonas_E_sp._S3_bc03__testmultiplegenomes.RAST.CDS.1049 or Pseudomonas_E_sp._S3_bc03__testmultiplegenomes.RAST.CDS.2517) and Pseudomonas_E_sp._S3_bc03__testmultiplegenomes.RAST.CDS.2515 and Pseudomonas_E_sp._S3_bc03__testmultiplegenomes.RAST.CDS.2516 and Pseudomonas_E_sp._S3_bc03__testmultiplegenomes.RAST.CDS.2514

103. ATP phosphohydrolase ferric ion transporting (rxn05195_c0), EC 3.6.3.30, 7.2.2.e
   H2O [cytosol_0] + ATP [cytosol_0] + fe3 [extracellular_0] → ADP [cytosol_0] + Phosphate [cytosol_0] + H+ [cytosol_0] + fe3 [cytosol_0]
   Genes: Pseudomonas_E_sp._S3_bc03__testmultiplegenomes.RAST.CDS.2152

104. Tetradecanoate transport via proton symport (rxn10163_c0)
   H+ [extracellular_0] + Myristic acid [extracellular_0] ⇌ H+ [cytosol_0] + Myristic acid [cytosol_0]
   Genes: Pseudomonas_E_sp._S3_bc03__testmultiplegenomes.RAST.CDS.5834 or Pseudomonas_E_sp._S3_bc03__testmultiplegenomes.RAST.CDS.4854

105. D glucarate transport via proton symport reversible (rxn05572_c0), EC 2.A.3.1.-
   H+ [extracellular_0] + D-Glucarate [extracellular_0] ⇌ H+ [cytosol_0] + D-Glucarate [cytosol_0]
   Genes: Pseudomonas_E_sp._S3_bc03__testmultiplegenomes.RAST.CDS.1844 or Pseudomonas_E_sp._S3_bc03__testmultiplegenomes.RAST.CDS.1845

106. phosphonate transporting ATPase (rxn13892_c0), EC 3.6.3.28, 7.3.2.2
   H2O [cytosol_0] + ATP [cytosol_0] + Phosphonate [extracellular_0] → ADP [cytosol_0] + Phosphate [cytosol_0] + H+ [cytosol_0] + Phosphonate [cytosol_0]
   Genes: Pseudomonas_E_sp._S3_bc03__testmultiplegenomes.RAST.CDS.256 or Pseudomonas_E_sp._S3_bc03__testmultiplegenomes.RAST.CDS.255 or Pseudomonas_E_sp._S3_bc03__testmultiplegenomes.RAST.CDS.257

107. manganese transport in via proton symport (rxn05618_c0), EC 2.A.55.-.-
   Mn2+ [extracellular_0] + H+ [extracellular_0] → Mn2+ [cytosol_0] + H+ [cytosol_0]
   Genes: Pseudomonas_E_sp._S3_bc03__testmultiplegenomes.RAST.CDS.449

108. cobalt (Co+2) transport via diffusion (extracellular to periplasm) (rxn08241_c0)
   Co2+ [cytosol_0] ⇌ Co2+ [extracellular_0]
   Genes: Pseudomonas_E_sp._S3_bc03__testmultiplegenomes.RAST.CDS.4297 or Pseudomonas_E_sp._S3_bc03__testmultiplegenomes.RAST.CDS.5723 or Pseudomonas_E_sp._S3_bc03__testmultiplegenomes.RAST.CDS.871 or Pseudomonas_E_sp._S3_bc03__testmultiplegenomes.RAST.CDS.835

109. Guanosine ion-coupled transport (rxn05204_c0)
   H+ [extracellular_0] + Guanosine [extracellular_0] ⇌ H+ [cytosol_0] + Guanosine [cytosol_0]
   Genes: Pseudomonas_E_sp._S3_bc03__testmultiplegenomes.RAST.CDS.893

110. L-methionine S-oxide transport via ABC system (rxn05613_c0)
   H2O [cytosol_0] + ATP [cytosol_0] + L-Methionine S-oxide [extracellular_0] → ADP [cytosol_0] + Phosphate [cytosol_0] + H+ [cytosol_0] + L-Methionine S-oxide [cytosol_0]
   Genes: (Pseudomonas_E_sp._S3_bc03__testmultiplegenomes.RAST.CDS.189 or Pseudomonas_E_sp._S3_bc03__testmultiplegenomes.RAST.CDS.2634 or Pseudomonas_E_sp._S3_bc03__testmultiplegenomes.RAST.CDS.2476) and (Pseudomonas_E_sp._S3_bc03__testmultiplegenomes.RAST.CDS.2474 or Pseudomonas_E_sp._S3_bc03__testmultiplegenomes.RAST.CDS.191 or Pseudomonas_E_sp._S3_bc03__testmultiplegenomes.RAST.CDS.2633 or Pseudomonas_E_sp._S3_bc03__testmultiplegenomes.RAST.CDS.2487)

111. Mercury (Hg+2) ABC transporter (periplasm) (rxn08715_c0)
   H2O [cytosol_0] + ATP [cytosol_0] + Hg2+ [cytosol_0] → ADP [cytosol_0] + Phosphate [cytosol_0] + H+ [cytosol_0] + Hg2+ [extracellular_0]
   Genes: Pseudomonas_E_sp._S3_bc03__testmultiplegenomes.RAST.CDS.2767 or Pseudomonas_E_sp._S3_bc03__testmultiplegenomes.RAST.CDS.2789 or Pseudomonas_E_sp._S3_bc03__testmultiplegenomes.RAST.CDS.3141 or Pseudomonas_E_sp._S3_bc03__testmultiplegenomes.RAST.CDS.2006

112. ethanolamine transport in/out via proton symport (rxn05551_c0), EC 2.A.3.5.-
   H+ [extracellular_0] + Aminoethanol [extracellular_0] ⇌ H+ [cytosol_0] + Aminoethanol [cytosol_0]
   Genes: Pseudomonas_E_sp._S3_bc03__testmultiplegenomes.RAST.CDS.3537 or Pseudomonas_E_sp._S3_bc03__testmultiplegenomes.RAST.CDS.4710

113. D-malate transport in via proton symport (rxn05603_c0)
   H+ [extracellular_0] + D-Malate [extracellular_0] ⇌ H+ [cytosol_0] + D-Malate [cytosol_0]
   Genes: Pseudomonas_E_sp._S3_bc03__testmultiplegenomes.RAST.CDS.4497

114. cysteate transport via ABC system (rxn05599_c0)
   H2O [cytosol_0] + ATP [cytosol_0] + L-Cysteate [extracellular_0] → ADP [cytosol_0] + Phosphate [cytosol_0] + H+ [cytosol_0] + L-Cysteate [cytosol_0]
   Genes: (Pseudomonas_E_sp._S3_bc03__testmultiplegenomes.RAST.CDS.2500 or Pseudomonas_E_sp._S3_bc03__testmultiplegenomes.RAST.CDS.137) and Pseudomonas_E_sp._S3_bc03__testmultiplegenomes.RAST.CDS.2501

115. Carnitine-ABC transport (rxn05180_c0)
   H2O [cytosol_0] + ATP [cytosol_0] + Carnitine [extracellular_0] → ADP [cytosol_0] + Phosphate [cytosol_0] + H+ [cytosol_0] + Carnitine [cytosol_0]
   Genes: Pseudomonas_E_sp._S3_bc03__testmultiplegenomes.RAST.CDS.3276

116. ATP phosphohydrolase polar amino acid importing (rxn05154_c0), EC 3.6.3.21, 3.A.1.3.-
   H2O [cytosol_0] + ATP [cytosol_0] + L-Arginine [extracellular_0] → ADP [cytosol_0] + Phosphate [cytosol_0] + L-Arginine [cytosol_0] + H+ [cytosol_0]
   Genes: (Pseudomonas_E_sp._S3_bc03__testmultiplegenomes.RAST.CDS.3780 or Pseudomonas_E_sp._S3_bc03__testmultiplegenomes.RAST.CDS.4327) or (Pseudomonas_E_sp._S3_bc03__testmultiplegenomes.RAST.CDS.4323 or Pseudomonas_E_sp._S3_bc03__testmultiplegenomes.RAST.CDS.1700 or Pseudomonas_E_sp._S3_bc03__testmultiplegenomes.RAST.CDS.455) or Pseudomonas_E_sp._S3_bc03__testmultiplegenomes.RAST.CDS.4324 or Pseudomonas_E_sp._S3_bc03__testmultiplegenomes.RAST.CDS.4325

117. arginine/ornithine antiporter (periplasm) (rxn08153_c0)
   L-Arginine [extracellular_0] + Ornithine [cytosol_0] ⇌ L-Arginine [cytosol_0] + Ornithine [extracellular_0]
   Genes: Pseudomonas_E_sp._S3_bc03__testmultiplegenomes.RAST.CDS.4221 or Pseudomonas_E_sp._S3_bc03__testmultiplegenomes.RAST.CDS.4220

118. ARGt2 (rxn05303_c0)
   L-Arginine [extracellular_0] + H+ [extracellular_0] ⇌ H+ [cytosol_0] + L-Arginine [cytosol_0]
   Genes: unknown gene

119. ornithine transport via ABC system (rxn05156_c0), EC 3.6.3.21
   H2O [cytosol_0] + ATP [cytosol_0] + Ornithine [extracellular_0] → ADP [cytosol_0] + Phosphate [cytosol_0] + Ornithine [cytosol_0] + H+ [cytosol_0]
   Genes: Pseudomonas_E_sp._S3_bc03__testmultiplegenomes.RAST.CDS.1455 or Pseudomonas_E_sp._S3_bc03__testmultiplegenomes.RAST.CDS.1456 or (Pseudomonas_E_sp._S3_bc03__testmultiplegenomes.RAST.CDS.455 or Pseudomonas_E_sp._S3_bc03__testmultiplegenomes.RAST.CDS.4323 or Pseudomonas_E_sp._S3_bc03__testmultiplegenomes.RAST.CDS.1700) or (Pseudomonas_E_sp._S3_bc03__testmultiplegenomes.RAST.CDS.3780 or Pseudomonas_E_sp._S3_bc03__testmultiplegenomes.RAST.CDS.4327) or Pseudomonas_E_sp._S3_bc03__testmultiplegenomes.RAST.CDS.4324 or Pseudomonas_E_sp._S3_bc03__testmultiplegenomes.RAST.CDS.1459 or Pseudomonas_E_sp._S3_bc03__testmultiplegenomes.RAST.CDS.4325 or Pseudomonas_E_sp._S3_bc03__testmultiplegenomes.RAST.CDS.1457

120. MOPS transport via ABC system (rxn05620_c0)
   H2O [cytosol_0] + ATP [cytosol_0] + MOPS [extracellular_0] → ADP [cytosol_0] + Phosphate [cytosol_0] + H+ [cytosol_0] + MOPS [cytosol_0]
   Genes: (Pseudomonas_E_sp._S3_bc03__testmultiplegenomes.RAST.CDS.137 or Pseudomonas_E_sp._S3_bc03__testmultiplegenomes.RAST.CDS.2500) and Pseudomonas_E_sp._S3_bc03__testmultiplegenomes.RAST.CDS.2501

121. cytochrome oxidase bd (menaquinol-8: 2 protons) (periplasm) (rxn08287_c0)
   0.5 O2 [cytosol_0] + 2 H+ [cytosol_0] + Menaquinol 8 [cytosol_0] → H2O [cytosol_0] + 2 H+ [extracellular_0] + Menaquinone 8 [cytosol_0]
   Genes: (Pseudomonas_E_sp._S3_bc03__testmultiplegenomes.RAST.CDS.125 or Pseudomonas_E_sp._S3_bc03__testmultiplegenomes.RAST.CDS.3639) or Pseudomonas_E_sp._S3_bc03__testmultiplegenomes.RAST.CDS.1029 or Pseudomonas_E_sp._S3_bc03__testmultiplegenomes.RAST.CDS.3908 or Pseudomonas_E_sp._S3_bc03__testmultiplegenomes.RAST.CDS.3906 or (Pseudomonas_E_sp._S3_bc03__testmultiplegenomes.RAST.CDS.126 or Pseudomonas_E_sp._S3_bc03__testmultiplegenomes.RAST.CDS.3638) or Pseudomonas_E_sp._S3_bc03__testmultiplegenomes.RAST.CDS.3859 or Pseudomonas_E_sp._S3_bc03__testmultiplegenomes.RAST.CDS.3905 or Pseudomonas_E_sp._S3_bc03__testmultiplegenomes.RAST.CDS.3907 or Pseudomonas_E_sp._S3_bc03__testmultiplegenomes.RAST.CDS.3858

122. monosaccharide transporting ATPase (rxn05160_c0), EC 3.6.3.17
   H2O [cytosol_0] + ATP [cytosol_0] + D-Ribose [extracellular_0] → ADP [cytosol_0] + Phosphate [cytosol_0] + H+ [cytosol_0] + D-Ribose [cytosol_0]
   Genes: Pseudomonas_E_sp._S3_bc03__testmultiplegenomes.RAST.CDS.613 or Pseudomonas_E_sp._S3_bc03__testmultiplegenomes.RAST.CDS.615 or Pseudomonas_E_sp._S3_bc03__testmultiplegenomes.RAST.CDS.610 or Pseudomonas_E_sp._S3_bc03__testmultiplegenomes.RAST.CDS.614

123. sulfoacetate transport via ABC system (rxn05656_c0)
   H2O [cytosol_0] + ATP [cytosol_0] + Sulfoacetate [extracellular_0] → ADP [cytosol_0] + Phosphate [cytosol_0] + H+ [cytosol_0] + Sulfoacetate [cytosol_0]
   Genes: (Pseudomonas_E_sp._S3_bc03__testmultiplegenomes.RAST.CDS.3098 or Pseudomonas_E_sp._S3_bc03__testmultiplegenomes.RAST.CDS.5872) or (Pseudomonas_E_sp._S3_bc03__testmultiplegenomes.RAST.CDS.2501 and (Pseudomonas_E_sp._S3_bc03__testmultiplegenomes.RAST.CDS.137 or Pseudomonas_E_sp._S3_bc03__testmultiplegenomes.RAST.CDS.2500)) or Pseudomonas_E_sp._S3_bc03__testmultiplegenomes.RAST.CDS.3100 or Pseudomonas_E_sp._S3_bc03__testmultiplegenomes.RAST.CDS.3101

124. cytochrome-c oxidase (H+/e- = 2) (rxn10043_c0), EC 1.9.3.1
   0.5 O2 [cytosol_0] + 6 H+ [cytosol_0] + 2 Cytochrome c2+ [cytosol_0] → H2O [cytosol_0] + 4 H+ [extracellular_0] + 2 Cytochrome c3+ [cytosol_0]
   Genes: Pseudomonas_E_sp._S3_bc03__testmultiplegenomes.RAST.CDS.2626 and Pseudomonas_E_sp._S3_bc03__testmultiplegenomes.RAST.CDS.2622 and Pseudomonas_E_sp._S3_bc03__testmultiplegenomes.RAST.CDS.2623

125. thiosulfate transport via ABC system (rxn05176_c0), EC 3.6.3.25, 7.3.2.d
   H2O [cytosol_0] + ATP [cytosol_0] + H2S2O3 [extracellular_0] → ADP [cytosol_0] + Phosphate [cytosol_0] + H+ [cytosol_0] + H2S2O3 [cytosol_0]
   Genes: Pseudomonas_E_sp._S3_bc03__testmultiplegenomes.RAST.CDS.2514 or (Pseudomonas_E_sp._S3_bc03__testmultiplegenomes.RAST.CDS.2517 or Pseudomonas_E_sp._S3_bc03__testmultiplegenomes.RAST.CDS.1049)

126. TYRt6 (rxn05301_c0), EC 2.A.3.1.-
   H+ [extracellular_0] + L-Tyrosine [extracellular_0] ⇌ H+ [cytosol_0] + L-Tyrosine [cytosol_0]
   Genes: Pseudomonas_E_sp._S3_bc03__testmultiplegenomes.RAST.CDS.1155

127. nonpolar amino acid transporting ATPase (rxn05179_c0), EC 3.6.3.22
   H2O [cytosol_0] + ATP [cytosol_0] + L-Isoleucine [extracellular_0] → ADP [cytosol_0] + Phosphate [cytosol_0] + H+ [cytosol_0] + L-Isoleucine [cytosol_0]
   Genes: Pseudomonas_E_sp._S3_bc03__testmultiplegenomes.RAST.CDS.1415 or Pseudomonas_E_sp._S3_bc03__testmultiplegenomes.RAST.CDS.1416 or Pseudomonas_E_sp._S3_bc03__testmultiplegenomes.RAST.CDS.1413 or Pseudomonas_E_sp._S3_bc03__testmultiplegenomes.RAST.CDS.1414 or Pseudomonas_E_sp._S3_bc03__testmultiplegenomes.RAST.CDS.1417

128. Branched chain amino acid:H+ symporter (Isoleucine) (rxn05244_c0)
   H+ [extracellular_0] + L-Isoleucine [extracellular_0] ⇌ L-Isoleucine [cytosol_0] + H+ [cytosol_0]
   Genes: unknown gene

129. Vitamin ABC transport (rxn05187_c0)
   H2O [cytosol_0] + ATP [cytosol_0] + Vitamin B12 [extracellular_0] → ADP [cytosol_0] + Phosphate [cytosol_0] + H+ [cytosol_0] + Vitamin B12 [cytosol_0]
   Genes: Pseudomonas_E_sp._S3_bc03__testmultiplegenomes.RAST.CDS.3518

130. choline transport via proton symport (periplasm) (rxn08213_c0)
   H+ [extracellular_0] + Choline [extracellular_0] ⇌ H+ [cytosol_0] + Choline [cytosol_0]
   Genes: Pseudomonas_E_sp._S3_bc03__testmultiplegenomes.RAST.CDS.2463 or Pseudomonas_E_sp._S3_bc03__testmultiplegenomes.RAST.CDS.3262

131. methanesulfonate transport via ABC system (rxn05621_c0)
   H2O [cytosol_0] + ATP [cytosol_0] + methanesulfonate [extracellular_0] → ADP [cytosol_0] + Phosphate [cytosol_0] + H+ [cytosol_0] + methanesulfonate [cytosol_0]
   Genes: (Pseudomonas_E_sp._S3_bc03__testmultiplegenomes.RAST.CDS.3098 or Pseudomonas_E_sp._S3_bc03__testmultiplegenomes.RAST.CDS.5872) or (Pseudomonas_E_sp._S3_bc03__testmultiplegenomes.RAST.CDS.2501 and (Pseudomonas_E_sp._S3_bc03__testmultiplegenomes.RAST.CDS.2500 or Pseudomonas_E_sp._S3_bc03__testmultiplegenomes.RAST.CDS.137)) or Pseudomonas_E_sp._S3_bc03__testmultiplegenomes.RAST.CDS.3100 or Pseudomonas_E_sp._S3_bc03__testmultiplegenomes.RAST.CDS.3101

132. Uracil permease (rxn05197_c0), EC 2.A.40.-.-
   H+ [extracellular_0] + Uracil [extracellular_0] ⇌ H+ [cytosol_0] + Uracil [cytosol_0]
   Genes: Pseudomonas_E_sp._S3_bc03__testmultiplegenomes.RAST.CDS.5370 or Pseudomonas_E_sp._S3_bc03__testmultiplegenomes.RAST.CDS.3820 or Pseudomonas_E_sp._S3_bc03__testmultiplegenomes.RAST.CDS.3820

133. ATP phosphohydrolase polar amino acid importing (rxn05155_c0), EC 3.6.3.21, 7.4.2.1
   H2O [cytosol_0] + ATP [cytosol_0] + L-Glutamine [extracellular_0] → ADP [cytosol_0] + Phosphate [cytosol_0] + L-Glutamine [cytosol_0] + H+ [cytosol_0]
   Genes: Pseudomonas_E_sp._S3_bc03__testmultiplegenomes.RAST.CDS.3056

134. L-glutamine reversible transport via proton symport (rxn09678_c0)
   L-Glutamine [extracellular_0] + H+ [extracellular_0] ⇌ L-Glutamine [cytosol_0] + H+ [cytosol_0]
   Genes: unknown gene

135. nonpolar amino acid transporting ATPase (rxn05168_c0), EC 3.6.3.22
   H2O [cytosol_0] + ATP [cytosol_0] + L-Valine [extracellular_0] → ADP [cytosol_0] + Phosphate [cytosol_0] + H+ [cytosol_0] + L-Valine [cytosol_0]
   Genes: Pseudomonas_E_sp._S3_bc03__testmultiplegenomes.RAST.CDS.1415 or Pseudomonas_E_sp._S3_bc03__testmultiplegenomes.RAST.CDS.1416 or Pseudomonas_E_sp._S3_bc03__testmultiplegenomes.RAST.CDS.1413 or Pseudomonas_E_sp._S3_bc03__testmultiplegenomes.RAST.CDS.1414 or Pseudomonas_E_sp._S3_bc03__testmultiplegenomes.RAST.CDS.1417

136. L-valine transport in via proton symport (rxn05669_c0)
   H+ [extracellular_0] + L-Valine [extracellular_0] ⇌ L-Valine [cytosol_0] + H+ [cytosol_0]
   Genes: unknown gene

137. Octadecanoate transport via proton symport (rxn10161_c0)
   H+ [extracellular_0] + ocdca [extracellular_0] ⇌ H+ [cytosol_0] + ocdca [cytosol_0]
   Genes: Pseudomonas_E_sp._S3_bc03__testmultiplegenomes.RAST.CDS.5834 or Pseudomonas_E_sp._S3_bc03__testmultiplegenomes.RAST.CDS.4854

138. Methanol diffusion (rxn10570_c0)
   Methanol [extracellular_0] ⇌ Methanol [cytosol_0]
   Genes: unknown gene

139. Potassium uptake (rxn05206_c0), EC 1.A.1.-.-
   K+ [cytosol_0] → K+ [extracellular_0]
   Genes: Pseudomonas_E_sp._S3_bc03__testmultiplegenomes.RAST.CDS.925 or Pseudomonas_E_sp._S3_bc03__testmultiplegenomes.RAST.CDS.3494 or Pseudomonas_E_sp._S3_bc03__testmultiplegenomes.RAST.CDS.153

140. PHEt6 (rxn05306_c0), EC 2.A.3.1.-
   L-Phenylalanine [extracellular_0] + H+ [extracellular_0] ⇌ L-Phenylalanine [cytosol_0] + H+ [cytosol_0]
   Genes: Pseudomonas_E_sp._S3_bc03__testmultiplegenomes.RAST.CDS.1155

141. Maltose permease MAL31 (rxn05605_c0), EC 2.A.56.-.-
   H+ [extracellular_0] + L-Malate [extracellular_0] ⇌ H+ [cytosol_0] + L-Malate [cytosol_0]
   Genes: Pseudomonas_E_sp._S3_bc03__testmultiplegenomes.RAST.CDS.3653

142. D-Glucose-ABC transport (rxn05147_c0), EC 7.5.2.-
   H2O [cytosol_0] + ATP [cytosol_0] + D-Glucose [extracellular_0] → ADP [cytosol_0] + Phosphate [cytosol_0] + D-Glucose [cytosol_0] + H+ [cytosol_0]
   Genes: Pseudomonas_E_sp._S3_bc03__testmultiplegenomes.RAST.CDS.4241

143. Glucose dehydrogenase (ubiquinone-8 as acceptor) (periplasm) (rxn08608_c0)
   H2O [cytosol_0] + D-Glucose [cytosol_0] + Ubiquinone-8 [extracellular_0] → H+ [cytosol_0] + GLCN [cytosol_0] + Ubiquinol-8 [extracellular_0]
   Genes: Pseudomonas_E_sp._S3_bc03__testmultiplegenomes.RAST.CDS.5720 or Pseudomonas_E_sp._S3_bc03__testmultiplegenomes.RAST.CDS.4029

144. adenine transport in via proton symport (rxn05491_c0)
   H+ [extracellular_0] + Adenine [extracellular_0] ⇌ H+ [cytosol_0] + Adenine [cytosol_0]
   Genes: Pseudomonas_E_sp._S3_bc03__testmultiplegenomes.RAST.CDS.893

145. L-cystine transport via ABC system (rxn10415_c0), EC 3.A.1.3.-
   H2O [cytosol_0] + ATP [cytosol_0] + L-Cystine [extracellular_0] ⇌ ADP [cytosol_0] + Phosphate [cytosol_0] + H+ [cytosol_0] + L-Cystine [cytosol_0]
   Genes: Pseudomonas_E_sp._S3_bc03__testmultiplegenomes.RAST.CDS.2468 or Pseudomonas_E_sp._S3_bc03__testmultiplegenomes.RAST.CDS.2467 or Pseudomonas_E_sp._S3_bc03__testmultiplegenomes.RAST.CDS.2469

146. TRANS-RXNAVI-26732 (rxn29769_c0)
   H2O [cytosol_0] + ATP [cytosol_0] + Glycerol [extracellular_0] → ADP [cytosol_0] + Phosphate [cytosol_0] + H+ [cytosol_0] + Glycerol [cytosol_0]
   Genes: Pseudomonas_E_sp._S3_bc03__testmultiplegenomes.RAST.CDS.5206 or Pseudomonas_E_sp._S3_bc03__testmultiplegenomes.RAST.CDS.5207 or Pseudomonas_E_sp._S3_bc03__testmultiplegenomes.RAST.CDS.5211 or Pseudomonas_E_sp._S3_bc03__testmultiplegenomes.RAST.CDS.5208 or Pseudomonas_E_sp._S3_bc03__testmultiplegenomes.RAST.CDS.5209

147. Adenosylcobalamin transport via ABC system (periplasm) (rxn08070_c0), EC 3.6.3.33
   H2O [cytosol_0] + ATP [cytosol_0] + Calomide [extracellular_0] → ADP [cytosol_0] + Phosphate [cytosol_0] + H+ [cytosol_0] + Calomide [cytosol_0]
   Genes: Pseudomonas_E_sp._S3_bc03__testmultiplegenomes.RAST.CDS.3518

148. D-alanyl-D-alanine (DalaDala) transport via ABC system (periplasm) (rxn08098_c0), EC 3.6.3.23
   H2O [cytosol_0] + ATP [cytosol_0] + Ala-Ala [extracellular_0] → ADP [cytosol_0] + Phosphate [cytosol_0] + H+ [cytosol_0] + Ala-Ala [cytosol_0]
   Genes: Pseudomonas_E_sp._S3_bc03__testmultiplegenomes.RAST.CDS.1860 or Pseudomonas_E_sp._S3_bc03__testmultiplegenomes.RAST.CDS.1862 or (Pseudomonas_E_sp._S3_bc03__testmultiplegenomes.RAST.CDS.1855 or Pseudomonas_E_sp._S3_bc03__testmultiplegenomes.RAST.CDS.1856 or Pseudomonas_E_sp._S3_bc03__testmultiplegenomes.RAST.CDS.1858) or Pseudomonas_E_sp._S3_bc03__testmultiplegenomes.RAST.CDS.1859 or Pseudomonas_E_sp._S3_bc03__testmultiplegenomes.RAST.CDS.1861

149. Li+:proton antiport (rxn46534_c0)
   2 H+ [extracellular_0] + LITHIUM ION [cytosol_0] ⇌ 2 H+ [cytosol_0] + LITHIUM ION [extracellular_0]
   Genes: Pseudomonas_E_sp._S3_bc03__testmultiplegenomes.RAST.CDS.5696

150. riboflavin transport in via proton symport (rxn05645_c0)
   H+ [extracellular_0] + Riboflavin [extracellular_0] ⇌ H+ [cytosol_0] + Riboflavin [cytosol_0]
   Genes: unknown gene

151. L-asparagine transport in via proton symport (rxn05508_c0)
   L-Asparagine [extracellular_0] + H+ [extracellular_0] ⇌ H+ [cytosol_0] + L-Asparagine [cytosol_0]
   Genes: unknown gene

152. folate transport via proton simport (rxn05255_c0)
   Folate [extracellular_0] + H+ [extracellular_0] ⇌ H+ [cytosol_0] + Folate [cytosol_0]
   Genes: unknown gene

153. Pyridoxal transport (rxn12666_c0)
   Pyridoxal [extracellular_0] ⇌ Pyridoxal [cytosol_0]
   Genes: unknown gene

154. Biotin uptake (rxn09693_c0)
   BIOT [extracellular_0] + H+ [extracellular_0] ⇌ H+ [cytosol_0] + BIOT [cytosol_0]
   Genes: unknown gene

155. L-cysteine reversible transport via proton symport (rxn09690_c0)
   L-Cysteine [extracellular_0] + H+ [extracellular_0] ⇌ H+ [cytosol_0] + L-Cysteine [cytosol_0]
   Genes: unknown gene

156. S adenosylmethionine permease SAM3 (rxn09696_c0)
   S-Adenosyl-L-methionine [extracellular_0] + H+ [extracellular_0] ⇌ H+ [cytosol_0] + S-Adenosyl-L-methionine [cytosol_0]
   Genes: unknown gene

157. Nicotinate transport Plasma membrane (rxn05310_c0)
   Niacin [extracellular_0] ⇌ Niacin [cytosol_0]
   Genes: unknown gene

158. glycine transport in/out via proton symport (rxn05582_c0), EC 2.A.3.1.-
   Glycine [extracellular_0] + H+ [extracellular_0] ⇌ H+ [cytosol_0] + Glycine [cytosol_0]
   Genes: unknown gene

159. Pantothenate reversible transport via proton symport (rxn05308_c0)
   H+ [extracellular_0] + PAN [extracellular_0] ⇌ PAN [cytosol_0] + H+ [cytosol_0]
   Genes: unknown gene

160. THRt2 (rxn05300_c0)
   L-Threonine [extracellular_0] + H+ [extracellular_0] ⇌ H+ [cytosol_0] + L-Threonine [cytosol_0]
   Genes: unknown gene

161. Chlorideproton antiport (rxn08233_c0)
   H+ [cytosol_0] + 2 Cl- [extracellular_0] → H+ [extracellular_0] + 2 Cl- [cytosol_0]
   Genes: unknown gene

162. Copper transporting ATPase (rxn05528_c0), EC 3.6.3.-, 3.6.3.4, 3.A.3.-.-
   H2O [cytosol_0] + ATP [cytosol_0] + Cu2+ [cytosol_0] → ADP [cytosol_0] + Phosphate [cytosol_0] + Cu2+ [extracellular_0] + H+ [cytosol_0]
   Genes: Pseudomonas_E_sp._S3_bc03__testmultiplegenomes.RAST.CDS.792 or Pseudomonas_E_sp._S3_bc03__testmultiplegenomes.RAST.CDS.3141 or Pseudomonas_E_sp._S3_bc03__testmultiplegenomes.RAST.CDS.2789 or Pseudomonas_E_sp._S3_bc03__testmultiplegenomes.RAST.CDS.2767 or Pseudomonas_E_sp._S3_bc03__testmultiplegenomes.RAST.CDS.2006

163. Copper transport via ABC system (rxn10481_c0)
   H2O [cytosol_0] + ATP [cytosol_0] + Cu2+ [extracellular_0] → ADP [cytosol_0] + Phosphate [cytosol_0] + Cu2+ [cytosol_0] + H+ [cytosol_0]
   Genes: Pseudomonas_E_sp._S3_bc03__testmultiplegenomes.RAST.CDS.792 or Pseudomonas_E_sp._S3_bc03__testmultiplegenomes.RAST.CDS.3141 or Pseudomonas_E_sp._S3_bc03__testmultiplegenomes.RAST.CDS.2767 or Pseudomonas_E_sp._S3_bc03__testmultiplegenomes.RAST.CDS.2789 or Pseudomonas_E_sp._S3_bc03__testmultiplegenomes.RAST.CDS.2006

164. Na plus Proline L symporter (rxn05221_c0)
   L-Proline [extracellular_0] + Na+ [extracellular_0] ⇌ L-Proline [cytosol_0] + Na+ [cytosol_0]
   Genes: Pseudomonas_E_sp._S3_bc03__testmultiplegenomes.RAST.CDS.2241

165. L-proline transport via diffusion (extracellular to periplasm) (rxn09193_c0)
   L-Proline [cytosol_0] → L-Proline [extracellular_0]
   Genes: Pseudomonas_E_sp._S3_bc03__testmultiplegenomes.RAST.CDS.3772 or Pseudomonas_E_sp._S3_bc03__testmultiplegenomes.RAST.CDS.2891 or Pseudomonas_E_sp._S3_bc03__testmultiplegenomes.RAST.CDS.5829

166. nonpolar amino acid transporting ATPase (rxn05165_c0), EC 3.6.3.22
   H2O [cytosol_0] + ATP [cytosol_0] + L-Proline [extracellular_0] → ADP [cytosol_0] + Phosphate [cytosol_0] + H+ [cytosol_0] + L-Proline [cytosol_0]
   Genes: (Pseudomonas_E_sp._S3_bc03__testmultiplegenomes.RAST.CDS.5433 or Pseudomonas_E_sp._S3_bc03__testmultiplegenomes.RAST.CDS.2346 or Pseudomonas_E_sp._S3_bc03__testmultiplegenomes.RAST.CDS.4268) or Pseudomonas_E_sp._S3_bc03__testmultiplegenomes.RAST.CDS.2345 or Pseudomonas_E_sp._S3_bc03__testmultiplegenomes.RAST.CDS.2344

167. L-proline transport in via proton symport (rxn05638_c0)
   H+ [cytosol_0] + L-Proline [cytosol_0] → H+ [extracellular_0] + L-Proline [extracellular_0]
   Genes: Pseudomonas_E_sp._S3_bc03__testmultiplegenomes.RAST.CDS.5829 or Pseudomonas_E_sp._S3_bc03__testmultiplegenomes.RAST.CDS.2891 or Pseudomonas_E_sp._S3_bc03__testmultiplegenomes.RAST.CDS.3772

168. Na plus glutamate symport (rxn05298_c0)
   L-Glutamate [extracellular_0] + Na+ [extracellular_0] ⇌ L-Glutamate [cytosol_0] + Na+ [cytosol_0]
   Genes: Pseudomonas_E_sp._S3_bc03__testmultiplegenomes.RAST.CDS.2956

169. GLUt2 (rxn05297_c0)
   L-Glutamate [cytosol_0] + H+ [cytosol_0] → L-Glutamate [extracellular_0] + H+ [extracellular_0]
   Genes: Pseudomonas_E_sp._S3_bc03__testmultiplegenomes.RAST.CDS.2658 or Pseudomonas_E_sp._S3_bc03__testmultiplegenomes.RAST.CDS.2658

170. ATP phosphohydrolase polar amino acid importing (rxn05146_c0), EC 3.6.3.21
   H2O [cytosol_0] + ATP [cytosol_0] + L-Glutamate [extracellular_0] → ADP [cytosol_0] + Phosphate [cytosol_0] + L-Glutamate [cytosol_0] + H+ [cytosol_0]
   Genes: Pseudomonas_E_sp._S3_bc03__testmultiplegenomes.RAST.CDS.4057 or Pseudomonas_E_sp._S3_bc03__testmultiplegenomes.RAST.CDS.4059 or Pseudomonas_E_sp._S3_bc03__testmultiplegenomes.RAST.CDS.4058 or (Pseudomonas_E_sp._S3_bc03__testmultiplegenomes.RAST.CDS.3209 or Pseudomonas_E_sp._S3_bc03__testmultiplegenomes.RAST.CDS.4060)

171. zinc transport via ABC system (rxn05150_c0), EC 3.A.1.15.-, 7.2.2.s
   H2O [cytosol_0] + ATP [cytosol_0] + Zn2+ [extracellular_0] → ADP [cytosol_0] + Phosphate [cytosol_0] + Zn2+ [cytosol_0] + H+ [cytosol_0]
   Genes: (Pseudomonas_E_sp._S3_bc03__testmultiplegenomes.RAST.CDS.2840 or Pseudomonas_E_sp._S3_bc03__testmultiplegenomes.RAST.CDS.2641) or (Pseudomonas_E_sp._S3_bc03__testmultiplegenomes.RAST.CDS.2841 or Pseudomonas_E_sp._S3_bc03__testmultiplegenomes.RAST.CDS.2638) or (Pseudomonas_E_sp._S3_bc03__testmultiplegenomes.RAST.CDS.2639 or Pseudomonas_E_sp._S3_bc03__testmultiplegenomes.RAST.CDS.2842)

172. ZN2t4 (rxn05315_c0)
   Zn2+ [cytosol_0] + H+ [extracellular_0] + K+ [extracellular_0] ⇌ Zn2+ [extracellular_0] + H+ [cytosol_0] + K+ [cytosol_0]
   Genes: Pseudomonas_E_sp._S3_bc03__testmultiplegenomes.RAST.CDS.2764 or Pseudomonas_E_sp._S3_bc03__testmultiplegenomes.RAST.CDS.2791 or Pseudomonas_E_sp._S3_bc03__testmultiplegenomes.RAST.CDS.150

173. spermidine transport via ABC system (rxn05175_c0), EC 3.6.3.31
   H2O [cytosol_0] + ATP [cytosol_0] + Spermidine [extracellular_0] → ADP [cytosol_0] + Phosphate [cytosol_0] + H+ [cytosol_0] + Spermidine [cytosol_0]
   Genes: ((Pseudomonas_E_sp._S3_bc03__testmultiplegenomes.RAST.CDS.406 or Pseudomonas_E_sp._S3_bc03__testmultiplegenomes.RAST.CDS.3110) and (Pseudomonas_E_sp._S3_bc03__testmultiplegenomes.RAST.CDS.408 or Pseudomonas_E_sp._S3_bc03__testmultiplegenomes.RAST.CDS.3112) and (Pseudomonas_E_sp._S3_bc03__testmultiplegenomes.RAST.CDS.407 or Pseudomonas_E_sp._S3_bc03__testmultiplegenomes.RAST.CDS.3111)) or (Pseudomonas_E_sp._S3_bc03__testmultiplegenomes.RAST.CDS.3405 or Pseudomonas_E_sp._S3_bc03__testmultiplegenomes.RAST.CDS.5541 or Pseudomonas_E_sp._S3_bc03__testmultiplegenomes.RAST.CDS.3785) or (Pseudomonas_E_sp._S3_bc03__testmultiplegenomes.RAST.CDS.3403 or Pseudomonas_E_sp._S3_bc03__testmultiplegenomes.RAST.CDS.3784 or Pseudomonas_E_sp._S3_bc03__testmultiplegenomes.RAST.CDS.5540) or (Pseudomonas_E_sp._S3_bc03__testmultiplegenomes.RAST.CDS.3787 or Pseudomonas_E_sp._S3_bc03__testmultiplegenomes.RAST.CDS.5543 or Pseudomonas_E_sp._S3_bc03__testmultiplegenomes.RAST.CDS.3402) or (Pseudomonas_E_sp._S3_bc03__testmultiplegenomes.RAST.CDS.3404 or Pseudomonas_E_sp._S3_bc03__testmultiplegenomes.RAST.CDS.3786 or Pseudomonas_E_sp._S3_bc03__testmultiplegenomes.RAST.CDS.5542)

174. spermidine transport in via proton antiport (rxn05652_c0)
   H+ [extracellular_0] + Spermidine [cytosol_0] ⇌ Spermidine [extracellular_0] + H+ [cytosol_0]
   Genes: unknown gene

175. ATP phosphohydrolase polar amino acid importing (rxn05151_c0), EC 3.6.3.21
   H2O [cytosol_0] + ATP [cytosol_0] + L-Lysine [extracellular_0] → ADP [cytosol_0] + Phosphate [cytosol_0] + L-Lysine [cytosol_0] + H+ [cytosol_0]
   Genes: Pseudomonas_E_sp._S3_bc03__testmultiplegenomes.RAST.CDS.1455 or Pseudomonas_E_sp._S3_bc03__testmultiplegenomes.RAST.CDS.1456 or Pseudomonas_E_sp._S3_bc03__testmultiplegenomes.RAST.CDS.1459 or Pseudomonas_E_sp._S3_bc03__testmultiplegenomes.RAST.CDS.1457

176. L lysine transport out via proton antiport reversible (rxn05305_c0)
   L-Lysine [cytosol_0] + H+ [extracellular_0] ⇌ L-Lysine [extracellular_0] + H+ [cytosol_0]
   Genes: Pseudomonas_E_sp._S3_bc03__testmultiplegenomes.RAST.CDS.5440 or Pseudomonas_E_sp._S3_bc03__testmultiplegenomes.RAST.CDS.112 or Pseudomonas_E_sp._S3_bc03__testmultiplegenomes.RAST.CDS.5997 or Pseudomonas_E_sp._S3_bc03__testmultiplegenomes.RAST.CDS.5443 or Pseudomonas_E_sp._S3_bc03__testmultiplegenomes.RAST.CDS.4049 or Pseudomonas_E_sp._S3_bc03__testmultiplegenomes.RAST.CDS.992 or Pseudomonas_E_sp._S3_bc03__testmultiplegenomes.RAST.CDS.5628

177. Mg2 plus importing ATPase (rxn08924_c0), EC 3.6.3.2, 7.2.2.m
   H2O [cytosol_0] + ATP [cytosol_0] + Mg [extracellular_0] → ADP [cytosol_0] + Phosphate [cytosol_0] + H+ [cytosol_0] + Mg [cytosol_0]
   Genes: unknown gene

178. magnesium transport in/out via permease (no H+) (rxn05616_c0), EC 1.A.35.-.-
   Mg [cytosol_0] ⇌ Mg [extracellular_0]
   Genes: Pseudomonas_E_sp._S3_bc03__testmultiplegenomes.RAST.CDS.4297 or Pseudomonas_E_sp._S3_bc03__testmultiplegenomes.RAST.CDS.5723 or Pseudomonas_E_sp._S3_bc03__testmultiplegenomes.RAST.CDS.871 or Pseudomonas_E_sp._S3_bc03__testmultiplegenomes.RAST.CDS.835